Thiamine metabolism in Gordonia terrae NBRC 100016
Subsystem of AGORA 1.03 Gordonia terrae NBRC 100016, a genome-scale metabolic model of Gordonia terrae NBRC 100016. It holds 9 reactions and 13 genes.

- Glycine + O2 → Hydrogen peroxide + Iminoglycine in the cytosol. Glycine oxidase, encoded by g.241256.CDS.3732.
- Glycine + H2O + O2 → glyoxylate + Hydrogen peroxide + Ammonium in the cytosol. GLYO1, encoded by g.241256.CDS.3732.
- ATP + L-cysteine + 1-deoxy-D-xylulose 5-phosphate + L-tyrosine → 4-Hydroxy-benzyl alcohol + 4-Methyl-5-(2-phosphoethyl)-thiazole + L-alanine + AMP + CO2 + H2O + H+ + Diphosphate in the cytosol. thiazole phosphate synthesis, encoded by (g.241256.CDS.2121 or g.241256.CDS.2556 or g.241256.CDS.3166 or g.241256.CDS.1931) and g.241256.CDS.3363 and unknown gene and g.241256.CDS.3094 and unknown gene and g.241256.CDS.4056.
- 2-Methyl-4-amino-5-hydroxymethylpyrimidine diphosphate + 4-Methyl-5-(2-phosphoethyl)-thiazole + H+ → Diphosphate + Thiamin monophosphate in the cytosol. thiamine-phosphate diphosphorylase (EC 2.5.1.3), encoded by g.241256.CDS.3696.
- ATP + Thiamin monophosphate → ADP + Thiamine diphosphate in the cytosol. thiamine-phosphate kinase (EC 2.7.4.16), encoded by g.241256.CDS.1289.
- ATP + Thiamin → AMP + H+ + Thiamine diphosphate in the cytosol. Thiamin Pyrophosphokinase (Ec 2.7.6.2), encoded by unknown gene.
- H2O + Thiamin → 4-Amino-5-hydroxymethyl-2-methylpyrimidine + 4-Methyl-5-(2-hydroxyethyl)-thiazole + H+ in the cytosol. thiaminase (EC 3.5.99.2), encoded by g.241256.CDS.4715.
- 4-Amino-5-hydroxymethyl-2-methylpyrimidine + ATP → 4-Amino-2-methyl-5-phosphomethylpyrimidine + ADP + H+ in the cytosol. hydroxymethylpyrimidine kinase (ATP) (EC 2.7.1.49), encoded by g.241256.CDS.4759 or g.241256.CDS.4494.
- 4-Amino-2-methyl-5-phosphomethylpyrimidine + ATP → 2-Methyl-4-amino-5-hydroxymethylpyrimidine diphosphate + ADP in the cytosol. phosphomethylpyrimidine kinase (EC 2.7.4.7), encoded by g.241256.CDS.4759 or g.241256.CDS.4494.